A KEGG organism pathway
Organism: Ferribacterium limneticum (Prokaryotes > Bacteria > Betaproteobacteria > Ferribacterium) (part 3 of 3)
The steps and any description are KEGG's general ones. This genome's genes are matched to them by orthology.

Further reactions:
* L-Proline <=> (S)-1-Pyrroline-5-carboxylate. L-Proline + NADP+ <=> (S)-1-Pyrroline-5-carboxylate + NADPH + H+ (R01251, EC 1.5.1.2). Catalysed by pyrroline-5-carboxylate reductase: KI610_18260.
* L-Proline <=> (S)-1-Pyrroline-5-carboxylate. L-Proline + Quinone <=> (S)-1-Pyrroline-5-carboxylate + Hydroquinone (R01253, EC 1.5.5.2). Catalysed by RHH-type transcriptional regulator, proline utilization regulon repressor / proline dehydrogenase / delta 1-pyrroline-5-carboxylate dehydrogenase: putA (KI610_09785).
* ATP + Glycerol <=> ADP + sn-Glycerol 3-phosphate (R00847, EC 2.7.1.30). Catalysed by glycerol kinase: glpK (KI610_11840).
* CDP-diacylglycerol <=> Phosphatidylserine. CDP-diacylglycerol + L-Serine <=> CMP + Phosphatidylserine (R01800, EC 2.7.8.8). Catalysed by CDP-diacylglycerol---serine O-phosphatidyltransferase: pssA (KI610_07700).
* Phosphatidylserine <=> Phosphatidylethanolamine. Phosphatidylserine <=> Phosphatidylethanolamine + CO2 (R02055, EC 4.1.1.65). Catalysed by phosphatidylserine decarboxylase: psd (KI610_15130).
* Phosphatidate <=> CDP-diacylglycerol. CTP + Phosphatidate <=> Diphosphate + CDP-diacylglycerol (R01799, EC 2.7.7.41). Catalysed by phosphatidate cytidylyltransferase: KI610_12640.
* Phosphatidate <=> 1-Acyl-sn-glycerol 3-phosphate. Phosphatidate + CoA <=> 1-Acyl-sn-glycerol 3-phosphate + Acyl-CoA (R02241, EC 2.3.1.51). Catalysed by 1-acyl-sn-glycerol-3-phosphate acyltransferase: KI610_02685.
* 1,2-Diacyl-sn-glycerol <=> Phosphatidate. ATP + 1,2-Diacyl-sn-glycerol <=> ADP + Phosphatidate (R02240, EC 2.7.1.107). Catalysed by diacylglycerol kinase (ATP): KI610_02300, KI610_02655.
* Phosphatidylcholine <=> (9Z,12Z,15Z)-Octadecatrienoic acid. Phosphatidylcholine + H2O <=> 1-Acyl-sn-glycero-3-phosphocholine + (9Z,12Z,15Z)-Octadecatrienoic acid (R07859, EC 3.1.1.4). Catalysed by phospholipase A1/A2: KI610_09460.
* Phosphatidylcholine <=> (9Z,12Z,15Z)-Octadecatrienoic acid. Phosphatidylcholine + H2O <=> 2-Acyl-sn-glycero-3-phosphocholine + (9Z,12Z,15Z)-Octadecatrienoic acid (R07860, EC 3.1.1.32). Catalysed by phospholipase A1/A2: KI610_09460.
* Phosphatidylethanolamine <=> Phosphatidyl-N-methylethanolamine. S-Adenosyl-L-methionine + Phosphatidylethanolamine <=> S-Adenosyl-L-homocysteine + Phosphatidyl-N-methylethanolamine (R02056, EC 2.1.1.17). Catalysed by phosphatidylethanolamine/phosphatidyl-N-methylethanolamine N-methyltransferase: KI610_03045.
* Phosphatidyl-N-methylethanolamine <=> Phosphatidyl-N-dimethylethanolamine. S-Adenosyl-L-methionine + Phosphatidyl-N-methylethanolamine <=> S-Adenosyl-L-homocysteine + Phosphatidyl-N-dimethylethanolamine (R03424, EC 2.1.1.71). Catalysed by phosphatidylethanolamine/phosphatidyl-N-methylethanolamine N-methyltransferase: KI610_03045.
* Phosphatidyl-N-dimethylethanolamine <=> Phosphatidylcholine. S-Adenosyl-L-methionine + Phosphatidyl-N-dimethylethanolamine <=> S-Adenosyl-L-homocysteine + Phosphatidylcholine (R01320, EC 2.1.1.71). Catalysed by phosphatidylethanolamine/phosphatidyl-N-methylethanolamine N-methyltransferase: KI610_03045.
* ADP <=> ATP. ATP + NDP <=> ADP + Nucleoside triphosphate (R00331, EC 2.7.4.6). Catalysed by nucleoside-diphosphate kinase: ndk (KI610_08165).
* L-Glutamate 5-semialdehyde <=> L-Glutamyl 5-phosphate. L-Glutamate 5-semialdehyde + Orthophosphate + NADP+ <=> L-Glutamyl 5-phosphate + NADPH + H+ (R03313, EC 1.2.1.41). Catalysed by glutamate-5-semialdehyde dehydrogenase: KI610_17045.
* N-Acetyl-L-glutamate 5-semialdehyde <=> N-Acetyl-L-glutamate 5-phosphate. N-Acetyl-L-glutamate 5-semialdehyde + Orthophosphate + NADP+ <=> N-Acetyl-L-glutamate 5-phosphate + NADPH + H+ (R03443, EC 1.2.1.38). Catalysed by N-acetyl-gamma-glutamyl-phosphate reductase: argC (KI610_12215).
* S-Adenosylmethioninamine + Putrescine <=> Spermidine. S-Adenosylmethioninamine + Putrescine <=> 5'-Methylthioadenosine + Spermidine (R01920, EC 2.5.1.16). Catalysed by spermidine synthase: KI610_04405, KI610_12850, KI610_17755.
* sn-Glycerol 3-phosphate <=> Glycerone phosphate. sn-Glycerol 3-phosphate + NAD+ <=> Glycerone phosphate + NADH + H+ (R00842, EC 1.1.1.94). Catalysed by glycerol-3-phosphate dehydrogenase (NAD(P)+): KI610_16670.
* sn-Glycerol 3-phosphate <=> Glycerone phosphate. sn-Glycerol 3-phosphate + NADP+ <=> Glycerone phosphate + NADPH + H+ (R00844, EC 1.1.1.94). Catalysed by glycerol-3-phosphate dehydrogenase (NAD(P)+): KI610_16670.
* sn-Glycerol 3-phosphate <=> Glycerone phosphate. sn-Glycerol 3-phosphate + FAD <=> Glycerone phosphate + FADH2 (R00848, EC 1.1.5.3). Catalysed by glycerol-3-phosphate dehydrogenase: KI610_11845.
* sn-Glycerol 3-phosphate <=> 1-Acyl-sn-glycerol 3-phosphate. Acyl phosphate + sn-Glycerol 3-phosphate <=> 1-Acyl-sn-glycerol 3-phosphate + Orthophosphate (R12241, EC 2.3.1.275). Catalysed by acyl phosphate:glycerol-3-phosphate acyltransferase: plsY (KI610_17090).
* D-Ribulose 5-phosphate <=> D-Xylulose 5-phosphate (R01529, EC 5.1.3.1). Catalysed by ribulose-phosphate 3-epimerase: rpe (KI610_02420), rpe (KI610_03055).
* 2-Polyprenyl-6-methoxyphenol <=> 2-Polyprenyl-6-methoxy-1,4-benzoquinone. 2-Polyprenyl-6-methoxyphenol + Oxygen <=> 2-Polyprenyl-6-methoxy-1,4-benzoquinone + H2O (R08773, EC 1.14.13.-). Catalysed by 2-octaprenyl-6-methoxyphenol hydroxylase: KI610_17395.
* 2-Polyprenyl-6-methoxy-1,4-benzoquinone <=> 2-Polyprenyl-3-methyl-6-methoxy-1,4-benzoquinone. 2-Polyprenyl-6-methoxy-1,4-benzoquinone + S-Adenosyl-L-methionine <=> 2-Polyprenyl-3-methyl-6-methoxy-1,4-benzoquinone + S-Adenosyl-L-homocysteine (R08774). Catalysed by demethylmenaquinone methyltransferase / 2-methoxy-6-polyprenyl-1,4-benzoquinol methylase: ubiE.
* 2-Polyprenyl-3-methyl-6-methoxy-1,4-benzoquinone <=> 2-Polyprenyl-3-methyl-5-hydroxy-6-methoxy-1,4-benzoquinone. 2-Polyprenyl-3-methyl-6-methoxy-1,4-benzoquinone + Reduced acceptor + Oxygen <=> 2-Polyprenyl-3-methyl-5-hydroxy-6-methoxy-1,4-benzoquinone + Acceptor + H2O (R08775, EC 1.14.13.-). Catalysed by 3-demethoxyubiquinol 3-hydroxylase: coq7.
* D-Fructose 6-phosphate <=> D-Fructose 1,6-bisphosphate. ATP + D-Fructose 6-phosphate <=> ADP + D-Fructose 1,6-bisphosphate (R00756, EC 2.7.1.11). Catalysed by ATP-dependent phosphofructokinase / diphosphate-dependent phosphofructokinase: KI610_06940.
* D-Fructose 1,6-bisphosphate <=> Glycerone phosphate + D-Glyceraldehyde 3-phosphate (R01068, EC 4.1.2.13). Catalysed by fructose-bisphosphate aldolase, class II: fba (KI610_02415), fba (KI610_02445).
* D-Glyceraldehyde 3-phosphate <=> Glycerone phosphate (R01015, EC 5.3.1.1). Catalysed by triosephosphate isomerase (TIM): tpiA (KI610_04960).
* D-Glyceraldehyde 3-phosphate <=> 3-Phospho-D-glyceroyl phosphate. D-Glyceraldehyde 3-phosphate + Orthophosphate + NAD+ <=> 3-Phospho-D-glyceroyl phosphate + NADH + H+ (R01061, EC 1.2.1.12). Catalysed by glyceraldehyde 3-phosphate dehydrogenase (phosphorylating): gap (KI610_02410), gap (KI610_02470).
* D-Glyceraldehyde 3-phosphate + D-Fructose 6-phosphate <=> D-Erythrose 4-phosphate + D-Xylulose 5-phosphate. D-Fructose 6-phosphate + D-Glyceraldehyde 3-phosphate <=> D-Erythrose 4-phosphate + D-Xylulose 5-phosphate (R01067, EC 2.2.1.1). Catalysed by transketolase: tkt (KI610_02405), tkt (KI610_02475).
* D-Glyceraldehyde 3-phosphate + Sedoheptulose 7-phosphate <=> D-Xylulose 5-phosphate + D-Ribose 5-phosphate. Sedoheptulose 7-phosphate + D-Glyceraldehyde 3-phosphate <=> D-Ribose 5-phosphate + D-Xylulose 5-phosphate (R01641, EC 2.2.1.1). Catalysed by transketolase: tkt.
* D-Ribose 5-phosphate <=> 5-Phospho-alpha-D-ribose 1-diphosphate. ATP + D-Ribose 5-phosphate <=> AMP + 5-Phospho-alpha-D-ribose 1-diphosphate (R01049, EC 2.7.6.1). Catalysed by ribose-phosphate pyrophosphokinase: KI610_17730.
* D-Ribose 5-phosphate <=> D-Ribulose 5-phosphate (R01056, EC 5.3.1.6). Catalysed by ribose 5-phosphate isomerase A: rpiA (KI610_02560).
* D-Glyceraldehyde 3-phosphate + Sedoheptulose 7-phosphate <=> D-Erythrose 4-phosphate + D-Fructose 6-phosphate. Sedoheptulose 7-phosphate + D-Glyceraldehyde 3-phosphate <=> D-Erythrose 4-phosphate + D-Fructose 6-phosphate (R08575, EC 2.2.1.2). Catalysed by transaldolase: tal (KI610_09520).
* D-Fructose 6-phosphate <=> D-Fructose 1,6-bisphosphate. D-Fructose 1,6-bisphosphate + H2O <=> D-Fructose 6-phosphate + Orthophosphate (R00762, EC 3.1.3.11). Catalysed by fructose-1,6-bisphosphatase I / sedoheptulose-1,7-bisphosphatase: KI610_02395; fructose-1,6-bisphosphatase I: KI610_02485.
* D-Fructose 6-phosphate <=> D-Fructose 1,6-bisphosphate. Diphosphate + D-Fructose 6-phosphate <=> Orthophosphate + D-Fructose 1,6-bisphosphate (R00764, EC 2.7.1.90). Catalysed by ATP-dependent phosphofructokinase / diphosphate-dependent phosphofructokinase: KI610_06940.
* 2-Oxoadipate <=> Glutaryl-CoA. 2-Oxoadipate + CoA + NAD+ <=> Glutaryl-CoA + CO2 + NADH + H+ (R01933, EC 1.2.1.-). Catalysed by dihydrolipoyl dehydrogenase: lpdA; 2-oxoglutarate dehydrogenase E2 component (dihydrolipoamide succinyltransferase): odhB.
* Glutaryl-CoA <=> Crotonoyl-CoA. Glutaryl-CoA + Electron-transferring flavoprotein <=> Crotonoyl-CoA + Reduced electron-transferring flavoprotein + CO2 (R02488, EC 1.3.8.6). Catalysed by glutaryl-CoA dehydrogenase: KI610_13200, KI610_17055.
* Indole <=> L-Tryptophan. L-Serine + Indole <=> L-Tryptophan + H2O (R00674, EC 4.2.1.20). Catalysed by tryptophan synthase alpha chain: trpA; tryptophan synthase beta chain: trpB; tryptophan synthase beta chain: KI610_17630.
* L-Arginine <=> Urea + L-Ornithine. L-Arginine + H2O <=> L-Ornithine + Urea (R00551, EC 3.5.3.1). Catalysed by arginase: KI610_10305.
* L-Arginine <=> Agmatine. L-Arginine <=> Agmatine + CO2 (R00566, EC 4.1.1.19). Catalysed by arginine decarboxylase: KI610_16815.
* Propanoyl-CoA <=> (S)-Methylmalonyl-CoA. ATP + Propanoyl-CoA + HCO3- <=> ADP + Orthophosphate + (S)-Methylmalonyl-CoA (R01859, EC 6.4.1.3). Catalysed by propionyl-CoA carboxylase alpha subunit: KI610_18890; propionyl-CoA carboxylase beta subunit: KI610_18895.
* Prephenate <=> 3-(4-Hydroxyphenyl)pyruvate. Prephenate + NAD+ <=> 3-(4-Hydroxyphenyl)pyruvate + CO2 + NADH + H+ (R01728, EC 1.3.1.12). Catalysed by prephenate dehydrogenase: KI610_15985.
* Isocitrate <=> 2-Oxoglutarate. Isocitrate + NAD+ <=> 2-Oxoglutarate + CO2 + NADH + H+ (R00709, EC 1.1.1.41). Catalysed by isocitrate dehydrogenase (NAD+): KI610_13280.
* Isocitrate <=> Oxalosuccinate. Isocitrate + NADP+ <=> Oxalosuccinate + NADPH + H+ (R01899, EC 1.1.1.42). Catalysed by isocitrate dehydrogenase: KI610_07435, icd (KI610_07440).
* Oxalosuccinate <=> 2-Oxoglutarate. Oxalosuccinate <=> 2-Oxoglutarate + CO2 (R00268, EC 1.1.1.42). Catalysed by isocitrate dehydrogenase: KI610_07435, icd.
* (S)-Malate <=> Fumarate. (S)-Malate <=> Fumarate + H2O (R01082, EC 4.2.1.2). Catalysed by fumarate hydratase, class I: KI610_14370; fumarate hydratase, class II: fumC (KI610_08475).
* D-Glucose 1-phosphate <=> alpha-D-Glucose 6-phosphate (R00959, EC 5.4.2.2). Catalysed by phosphoglucomutase: pgm (KI610_15205); phosphomannomutase / phosphoglucomutase: KI610_06520.
* alpha-D-Glucose 6-phosphate <=> beta-D-Glucose 6-phosphate (R02739, EC 5.1.3.15, 5.3.1.9). Catalysed by glucose-6-phosphate 1-epimerase: KI610_09720; glucose-6-phosphate isomerase: pgi (KI610_16805).
* alpha-D-Glucose 6-phosphate <=> beta-D-Fructose 6-phosphate (R02740, EC 5.3.1.9). Catalysed by glucose-6-phosphate isomerase: pgi.
* alpha-D-Glucose 6-phosphate <=> D-Fructose 6-phosphate (R13199, EC 5.3.1.9). Catalysed by glucose-6-phosphate isomerase: pgi.
* D-Glucose 1-phosphate <=> D-Glucose 6-phosphate (R08639, EC 5.4.2.2). Catalysed by phosphoglucomutase: pgm; phosphomannomutase / phosphoglucomutase: KI610_06520.
* D-Glucono-1,5-lactone <=> D-Gluconic acid. D-Glucono-1,5-lactone + H2O <=> D-Gluconic acid (R01519, EC 3.1.1.17). Catalysed by gluconolactonase: KI610_05875.
* D-Glucose 6-phosphate <=> D-Fructose 6-phosphate (R00771, EC 5.3.1.9). Catalysed by glucose-6-phosphate isomerase: pgi.
* 1D-myo-Inositol 3-phosphate <=> myo-Inositol. 1D-myo-Inositol 3-phosphate + H2O <=> myo-Inositol + Orthophosphate (R01187, EC 3.1.3.25). Catalysed by myo-inositol-1(or 4)-monophosphatase: KI610_14080.
* L-Homoserine <=> O-Succinyl-L-homoserine. Succinyl-CoA + L-Homoserine <=> CoA + O-Succinyl-L-homoserine (R01777, EC 2.3.1.46). Catalysed by homoserine O-acetyltransferase/O-succinyltransferase: KI610_00710.
* Succinate <=> Succinyl-CoA. ATP + Succinate + CoA <=> ADP + Orthophosphate + Succinyl-CoA (R00405, EC 6.2.1.5). Catalysed by succinyl-CoA synthetase alpha subunit: sucD (KI610_03660); succinyl-CoA synthetase beta subunit: sucC (KI610_03655).
* Succinate <=> Fumarate. Quinone + Succinate <=> Hydroquinone + Fumarate (R02164, EC 1.3.5.1). Catalysed by succinate dehydrogenase flavoprotein subunit: sdhA (KI610_15040); succinate dehydrogenase iron-sulfur subunit: KI610_15035; succinate dehydrogenase cytochrome b subunit: sdhC (KI610_15050); succinate dehydrogenase membrane anchor subunit: sdhD (KI610_15045).
* Succinate <=> Succinyl-CoA. Succinyl-CoA + Acetate <=> Acetyl-CoA + Succinate (R10343, EC 2.8.3.18). Catalysed by succinyl-CoA:acetate CoA-transferase: KI610_14465.
* L-Threonine <=> 2-Oxobutanoate. L-Threonine <=> 2-Oxobutanoate + Ammonia (R00996, EC 4.3.1.19). Catalysed by threonine dehydratase: ilvA.
* Fe-coproporphyrin III <=> Coproporphyrin III. Fe-coproporphyrin III + 2 H+ <=> Coproporphyrin III + Fe2+ (R11329, EC 4.99.1.9). Catalysed by protoporphyrin/coproporphyrin ferrochelatase: hemH.
* Aminofructose 6-phosphate <=> Iminoerythrose 4-phosphate. Aminofructose 6-phosphate + D-Ribose 5-phosphate <=> Iminoerythrose 4-phosphate + Sedoheptulose 7-phosphate (R06590, EC 2.2.1.1). Catalysed by transketolase: tkt.
* AMP <=> ADP. ATP + AMP <=> 2 ADP (R00127, EC 2.7.4.3). Catalysed by adenylate kinase: adk (KI610_06935).
* IMP <=> 1-(5'-Phosphoribosyl)-5-formamido-4-imidazolecarboxamide. IMP + H2O <=> 1-(5'-Phosphoribosyl)-5-formamido-4-imidazolecarboxamide (R01127, EC 3.5.4.10). Catalysed by phosphoribosylaminoimidazolecarboxamide formyltransferase / IMP cyclohydrolase: purH (KI610_17415).
* IMP <=> Xanthosine 5'-phosphate. IMP + NAD+ + H2O <=> Xanthosine 5'-phosphate + NADH + H+ (R01130, EC 1.1.1.205). Catalysed by IMP dehydrogenase: guaB (KI610_11085).
* Xanthosine 5'-phosphate <=> Xanthine. Xanthosine 5'-phosphate + Diphosphate <=> Xanthine + 5-Phospho-alpha-D-ribose 1-diphosphate (R02142, EC 2.4.2.8). Catalysed by hypoxanthine phosphoribosyltransferase: KI610_12695.
* Xanthosine 5'-phosphate <=> Xanthosine. Xanthosine 5'-phosphate + H2O <=> Xanthosine + Orthophosphate (R02719, EC 3.1.3.5). Catalysed by 5'-nucleotidase: KI610_14270; 5'/3'-nucleotidase: surE (KI610_10140).
* Xanthosine <=> Xanthine. Xanthosine + Orthophosphate <=> Xanthine + alpha-D-Ribose 1-phosphate (R02297, EC 2.4.2.1). Catalysed by purine/pyrimidine-nucleoside phosphorylase: KI610_07910.
* L-Asparagine <=> L-Aspartate. L-Asparagine + H2O <=> L-Aspartate + Ammonia (R00485, EC 3.5.1.38). Catalysed by glutamin-(asparagin-)ase: KI610_03125.
* Sulfate <=> Adenylyl sulfate. ATP + Sulfate <=> Diphosphate + Adenylyl sulfate (R00529, EC 2.7.7.4). Catalysed by sulfate adenylyltransferase subunit 1: KI610_08385; sulfate adenylyltransferase subunit 2: cysD (KI610_08390).
* L-Asparagine <=> L-Aspartate. ATP + L-Aspartate + L-Glutamine + H2O <=> AMP + Diphosphate + L-Asparagine + L-Glutamate (R00578, EC 6.3.5.4). Catalysed by asparagine synthase (glutamine-hydrolysing): KI610_10660, KI610_10765.
* Ethanol <=> Acetaldehyde. Ethanol + NAD+ <=> Acetaldehyde + NADH + H+ (R00754, EC 1.1.1.1). Catalysed by S-(hydroxymethyl)glutathione dehydrogenase / alcohol dehydrogenase: KI610_12530.
* 5-Phosphoribosylamine <=> 5-Phospho-alpha-D-ribose 1-diphosphate. 5-Phosphoribosylamine + Diphosphate + L-Glutamate <=> L-Glutamine + 5-Phospho-alpha-D-ribose 1-diphosphate + H2O (R01072, EC 2.4.2.14). Catalysed by amidophosphoribosyltransferase: purF (KI610_04680).
* L-Leucine <=> 4-Methyl-2-oxopentanoate. L-Leucine + 2-Oxoglutarate <=> 4-Methyl-2-oxopentanoate + L-Glutamate (R01090, EC 2.6.1.42). Catalysed by branched-chain amino acid aminotransferase: KI610_06545.
* Butanoyl-CoA <=> Crotonoyl-CoA. Butanoyl-CoA + FAD <=> FADH2 + Crotonoyl-CoA (R01175, EC 1.3.8.1). Catalysed by butyryl-CoA dehydrogenase: KI610_00545.
* Apo-[acyl-carrier protein] <=> Acyl-carrier protein. CoA + Apo-[acyl-carrier protein] <=> Adenosine 3',5'-bisphosphate + Acyl-carrier protein (R01625, EC 2.7.8.7). Catalysed by holo-[acyl-carrier protein] synthase: acpS (KI610_11655).
* (S)-3-Hydroxybutanoyl-CoA <=> Acetoacetyl-CoA. (S)-3-Hydroxybutanoyl-CoA + NAD+ <=> Acetoacetyl-CoA + NADH + H+ (R01975, EC 1.1.1.35). Catalysed by 3-hydroxyacyl-CoA dehydrogenase / enoyl-CoA hydratase / 3-hydroxybutyryl-CoA epimerase: KI610_09245.
* N-Acetylornithine <=> N-Acetyl-L-glutamate 5-semialdehyde. N-Acetylornithine + 2-Oxoglutarate <=> N-Acetyl-L-glutamate 5-semialdehyde + L-Glutamate (R02283, EC 2.6.1.11). Catalysed by acetylornithine/N-succinyldiaminopimelate aminotransferase: KI610_07890, KI610_14920.
* (S)-3-Hydroxybutanoyl-CoA <=> Crotonoyl-CoA. (S)-3-Hydroxybutanoyl-CoA <=> Crotonoyl-CoA + H2O (R03026, EC 4.2.1.17). Catalysed by enoyl-CoA hydratase: KI610_00925, KI610_13170; 3-hydroxyacyl-CoA dehydrogenase / enoyl-CoA hydratase / 3-hydroxybutyryl-CoA epimerase: KI610_09245.
* (S)-2-Methylbutanoyl-CoA <=> 2-Methylbut-2-enoyl-CoA. (S)-2-Methylbutanoyl-CoA + Acceptor <=> 2-Methylbut-2-enoyl-CoA + Reduced acceptor (R03172, EC 1.3.8.1). Catalysed by butyryl-CoA dehydrogenase: KI610_00545.
* 5-Phosphoribosylamine <=> 5'-Phosphoribosylglycinamide. ATP + 5-Phosphoribosylamine + Glycine <=> ADP + Orthophosphate + 5'-Phosphoribosylglycinamide (R04144, EC 6.3.4.13). Catalysed by phosphoribosylamine---glycine ligase: purD (KI610_17420).
* 5'-Phosphoribosylglycinamide <=> 5'-Phosphoribosyl-N-formylglycinamide. 10-Formyltetrahydrofolate + 5'-Phosphoribosylglycinamide <=> Tetrahydrofolate + 5'-Phosphoribosyl-N-formylglycinamide (R04325, EC 2.1.2.2). Catalysed by phosphoribosylglycinamide formyltransferase 1: KI610_07210.
* 5'-Phosphoribosyl-N-formylglycinamide <=> 2-(Formamido)-N1-(5'-phosphoribosyl)acetamidine. ATP + 5'-Phosphoribosyl-N-formylglycinamide + L-Glutamine + H2O <=> ADP + Orthophosphate + 2-(Formamido)-N1-(5'-phosphoribosyl)acetamidine + L-Glutamate (R04463, EC 6.3.5.3). Catalysed by phosphoribosylformylglycinamidine synthase: purL (KI610_11790).
* 2-(Formamido)-N1-(5'-phosphoribosyl)acetamidine <=> Aminoimidazole ribotide. ATP + 2-(Formamido)-N1-(5'-phosphoribosyl)acetamidine <=> ADP + Orthophosphate + Aminoimidazole ribotide (R04208, EC 6.3.3.1). Catalysed by phosphoribosylformylglycinamidine cyclo-ligase: purM (KI610_07110).
* 5-Carboxyamino-1-(5-phospho-D-ribosyl)imidazole <=> 1-(5-Phospho-D-ribosyl)-5-amino-4-imidazolecarboxylate (R07405, EC 5.4.99.18). Catalysed by 5-(carboxyamino)imidazole ribonucleotide mutase: purE (KI610_02190).
* 1-(5-Phospho-D-ribosyl)-5-amino-4-imidazolecarboxylate <=> 1-(5'-Phosphoribosyl)-5-amino-4-(N-succinocarboxamide)-imidazole. ATP + 1-(5-Phospho-D-ribosyl)-5-amino-4-imidazolecarboxylate + L-Aspartate <=> ADP + Orthophosphate + 1-(5'-Phosphoribosyl)-5-amino-4-(N-succinocarboxamide)-imidazole (R04591, EC 6.3.2.6). Catalysed by phosphoribosylaminoimidazole-succinocarboxamide synthase: KI610_17275.
* 1-(5'-Phosphoribosyl)-5-amino-4-(N-succinocarboxamide)-imidazole <=> 1-(5'-Phosphoribosyl)-5-amino-4-imidazolecarboxamide. 1-(5'-Phosphoribosyl)-5-amino-4-(N-succinocarboxamide)-imidazole <=> Fumarate + 1-(5'-Phosphoribosyl)-5-amino-4-imidazolecarboxamide (R04559, EC 4.3.2.2). Catalysed by adenylosuccinate lyase: purB (KI610_06575).
* 1-(5'-Phosphoribosyl)-5-amino-4-imidazolecarboxamide <=> 1-(5'-Phosphoribosyl)-5-formamido-4-imidazolecarboxamide. 10-Formyltetrahydrofolate + 1-(5'-Phosphoribosyl)-5-amino-4-imidazolecarboxamide <=> Tetrahydrofolate + 1-(5'-Phosphoribosyl)-5-formamido-4-imidazolecarboxamide (R04560, EC 2.1.2.3). Catalysed by phosphoribosylaminoimidazolecarboxamide formyltransferase / IMP cyclohydrolase: purH.
* 5'-Phosphoribosylglycinamide <=> 5'-Phosphoribosyl-N-formylglycinamide. Formate + ATP + 5'-Phosphoribosylglycinamide <=> ADP + Orthophosphate + 5'-Phosphoribosyl-N-formylglycinamide (R06974, EC 6.3.1.21). Catalysed by phosphoribosylglycinamide formyltransferase 2: purT (KI610_02610).
* (2S,3S)-3-Hydroxy-2-methylbutanoyl-CoA <=> 2-Methylacetoacetyl-CoA. (2S,3S)-3-Hydroxy-2-methylbutanoyl-CoA + NAD+ <=> 2-Methylacetoacetyl-CoA + NADH + H+ (R04203, EC 1.1.1.35). Catalysed by 3-hydroxyacyl-CoA dehydrogenase / enoyl-CoA hydratase / 3-hydroxybutyryl-CoA epimerase: KI610_09245.
* (2S,3S)-3-Hydroxy-2-methylbutanoyl-CoA <=> 2-Methylbut-2-enoyl-CoA. (2S,3S)-3-Hydroxy-2-methylbutanoyl-CoA <=> 2-Methylbut-2-enoyl-CoA + H2O (R04204, EC 4.2.1.17). Catalysed by enoyl-CoA hydratase: KI610_00925, KI610_13170; 3-hydroxyacyl-CoA dehydrogenase / enoyl-CoA hydratase / 3-hydroxybutyryl-CoA epimerase: KI610_09245.
* 2-Octaprenyl-6-methoxy-1,4-benzoquinone <=> 2-Octaprenyl-3-methyl-6-methoxy-1,4-benzoquinone. 2-Octaprenyl-6-methoxy-1,4-benzoquinone + S-Adenosyl-L-methionine <=> 2-Octaprenyl-3-methyl-6-methoxy-1,4-benzoquinone + S-Adenosyl-L-homocysteine (R04990). Catalysed by demethylmenaquinone methyltransferase / 2-methoxy-6-polyprenyl-1,4-benzoquinol methylase: ubiE.
* Ethanol <=> Acetaldehyde. Ethanol + 2 Ferricytochrome c <=> 2 Ferrocytochrome c + Acetaldehyde + 2 H+ (R05198, EC 1.1.2.8). Catalysed by alcohol dehydrogenase (cytochrome c): KI610_05300.
* 2-Octaprenyl-3-methyl-5-hydroxy-6-methoxy-1,4-benzoquinone <=> Ubiquinone-8. 2-Octaprenyl-3-methyl-5-hydroxy-6-methoxy-1,4-benzoquinone + S-Adenosyl-L-methionine <=> Ubiquinone-8 + S-Adenosyl-L-homocysteine (R05614, EC 2.1.1.64). Catalysed by 2-polyprenyl-6-hydroxyphenyl methylase / 3-demethylubiquinone-9 3-methyltransferase: ubiG.
* Dihydro-heme d1 <=> Heme d1. Dihydro-heme d1 + Acceptor <=> Heme d1 + Reduced acceptor (R12698). Catalysed by dihydro-heme d1 dehydrogenase: KI610_06730.
* UDP-glucose <=> D-Glucose 1-phosphate. UTP + D-Glucose 1-phosphate <=> Diphosphate + UDP-glucose (R00289, EC 2.7.7.9). Catalysed by UTP--glucose-1-phosphate uridylyltransferase: galU (KI610_12700).
* D-Fructose <=> D-Fructose 6-phosphate. ATP + D-Fructose <=> ADP + D-Fructose 6-phosphate (R00760, EC 2.7.1.4). Catalysed by fructokinase: KI610_00185.
* Prephytoene diphosphate <=> all-trans-Phytoene + Diphosphate (R07270, EC 2.5.1.32). Catalysed by 15-cis-phytoene synthase: hpnD.
* Enzyme N6-(dihydrolipoyl)lysine + NAD+ <=> Enzyme N6-(lipoyl)lysine + NADH + H+ (R07618, EC 1.8.1.4). Catalysed by dihydrolipoyl dehydrogenase: lpdA.

Other genes on the map:
* plsX (KI610_11560): phosphate acyltransferase PlsX [K03621; EC 2.3.1.274]
* KI610_00595: SCP2 sterol-binding domain-containing protein [K24843]

The pathway described above: Biosynthesis of secondary metabolites - Ferribacterium limneticum
KEGG pathway fle01110

Modules complete in this genome:
* Valine/isoleucine biosynthesis, pyruvate => valine / 2-oxobutanoate => isoleucine (M00019)
* Cysteine biosynthesis, serine => cysteine (M00021)
* Shikimate pathway, phosphoenolpyruvate + erythrose-4P => chorismate (M00022)
* Tryptophan biosynthesis, chorismate => tryptophan (M00023)
* Phenylalanine biosynthesis, chorismate => phenylpyruvate => phenylalanine (M00024)
* Histidine biosynthesis, PRPP => histidine (M00026)
* Glyoxylate cycle (M00012)
* Ubiquinone biosynthesis, prokaryotes, chorismate (+ polyprenyl-PP) => ubiquinol (M00117)
* Threonine biosynthesis, aspartate => homoserine => threonine (M00018)
* Heme biosynthesis, plants and bacteria, glutamate => heme (M00121)
* Leucine biosynthesis, 2-oxoisovalerate => 2-oxoisocaproate (M00432)
* Siroheme biosynthesis, glutamyl-tRNA => siroheme (M00846)
* dTDP-L-Rha biosynthesis, Glc-1P => dTDP-L-Rha (M00793)
* Ubiquinone biosynthesis, O2-independent, prokaryotes, chorismate (+ polyprenyl-PP) => ubiquinol (M00989)
